# Cardiolipin Biosynthesis CL(20:4(5Z,8Z,11Z,14Z)/14:0/22:6(4Z,7Z,10Z,13Z,16Z,19Z)/22:5(4Z,7Z,10Z,13Z,16Z)) (SMP0307952)

Organism: Mus musculus
Category: Metabolite Pathway / Metabolic

## Description
Cardiolipin (CL) is an important component of the inner mitochondrial membrane where it constitutes about 20% of the total lipid composition. It is essential for the optimal function of numerous enzymes that are involved in mitochondrial energy metabolism (Wikipedia). Cardiolipin biosynthesis occurs mainly in the mitochondria, but there also exists an alternative synthesis route for CDP-diacylglycerol that takes place in the endoplasmic reticulum. This second route may supplement this pathway. All membrane-localized enzymes are coloured dark green in the image. First, dihydroxyacetone phosphate (or glycerone phosphate) from glycolysis is used by the cytosolic enzyme glycerol-3-phosphate dehydrogenase [NAD(+)] to synthesize sn-glycerol 3-phosphate. Second, the mitochondrial outer membrane enzyme glycerol-3-phosphate acyltransferase esterifies an acyl-group to the sn-1 position of sn-glycerol 3-phosphate to form 1-acyl-sn-glycerol 3-phosphate (lysophosphatidic acid or LPA). Third, the enzyme 1-acyl-sn-glycerol-3-phosphate acyltransferase converts LPA into phosphatidic acid (PA or 1,2-diacyl-sn-glycerol 3-phosphate) by esterifying an acyl-group to the sn-2 position of the glycerol backbone. PA is then transferred to the inner mitochondrial membrane to continue cardiolipin synthesis. Fourth, magnesium-dependent phosphatidate cytidylyltransferase catalyzes the conversion of PA into CDP-diacylglycerol. Fifth, CDP-diacylglycerol--glycerol-3-phosphate 3-phosphatidyltransferase synthesizes phosphatidylglycerophosphate (PGP). Sixth, phosphatidylglycerophosphatase and protein-tyrosine phosphatase dephosphorylates PGP to form phosphatidylglycerol (PG). Last, cardiolipin synthase catalyzes the synthesis of cardiolipin by transferring a phosphatidyl group from a second CDP-diacylglycerol to PG. It requires a divalent metal cation cofactor.

## Reactions among these elements
1. Dihydroxyacetone phosphate + NADH => Glycerol 3-phosphate + NAD; catalysed by Glycerol-3-phosphate dehydrogenase [NAD(+)], cytoplasmic (Gpd1)
2. Arachidonyl-CoA + Glycerol 3-phosphate => Coenzyme A + LysoPA(20:4(5Z,8Z,11Z,14Z)/0:0); catalysed by Glycerol-3-phosphate acyltransferase (Gpam)

## Proteins
Glycerol-3-phosphate dehydrogenase [NAD(+)], cytoplasmic (Gpd1, P13707); Glycerol-3-phosphate dehydrogenase [NAD(+)], cytoplasmic (Gpd1, Q5DTS5); 1-Acyl-sn-glycerol-3-phosphate acyltransferase epsilon (Agpat5, Q9D1E8); 1-acyl-sn-glycerol-3-phosphate acyltransferase epsilon (Agpat5, Q8CGN6); Phosphatidate cytidylyltransferase 2 (Cds2, Q99L43); Phosphatidate cytidylyltransferase 2 (Cds2, Q6NSU1); CDP-diacylglycerol--glycerol-3-phosphate 3-phosphatidyltransferase, mitochondrial (Pgs1, Q8BHF7); CDP-diacylglycerol--glycerol-3-phosphate 3-phosphatidyltransferase, mitochondrial (Pgs1, Q8R4R7); Phosphatidylglycerophosphatase and protein-tyrosine phosphatase 1 (Ptpmt1, Q66GT5); Phosphatidylglycerophosphatase and protein-tyrosine phosphatase 1 (Ptpmt1, Q9D622); Glycerol-3-phosphate acyltransferase; Cardiolipin synthase

## Genes in the diagram
Gpam, Crls1

## Metabolites
Arachidonyl-CoA; CDP-DG(22:6(4Z,7Z,10Z,13Z,16Z,19Z)/22:5(4Z,7Z,10Z,13Z,16Z)); Coenzyme A; Cytidine monophosphate; Cytidine triphosphate; Dihydroxyacetone phosphate; Glycerol 3-phosphate; Hydrogen Ion; LysoPA(20:4(5Z,8Z,11Z,14Z)/0:0); NAD; NADH; PA(20:4(5Z,8Z,11Z,14Z)/14:0); PG(16:0/16:0); Phosphate; Pyrophosphate; Tetradecanoyl-CoA ; Water

## References
PMID 3027100, PMID 3755721, PMID 3015943, PMID 1721057, PMID 16682971, PMID 16141072